A KEGG organism pathway
Organism: Gemmatimonas phototrophica (Prokaryotes > Bacteria > Gemmatimonadota > Gemmatimonas)
Projected from a reference pathway through KEGG orthologs, so not all of it need apply to this organism.
Only part of this genome's gene assignments is listed here.

Reaction sequence 1
1) 5-Phospho-alpha-D-ribose 1-diphosphate => 1-(5-Phospho-D-ribosyl)-ATP. 1-(5-Phospho-D-ribosyl)-ATP + Diphosphate <=> ATP + 5-Phospho-alpha-D-ribose 1-diphosphate (R01071, EC 2.4.2.17). Catalysed by ATP phosphoribosyltransferase: GEMMAAP_01090.
2) 1-(5-Phospho-D-ribosyl)-ATP => Phosphoribosyl-AMP. 1-(5-Phospho-D-ribosyl)-ATP + H2O <=> Phosphoribosyl-AMP + Diphosphate (R04035, EC 3.6.1.31). Catalysed by phosphoribosyl-AMP cyclohydrolase / phosphoribosyl-ATP pyrophosphohydrolase: GEMMAAP_01050.
3) Phosphoribosyl-AMP => 5-(5-Phospho-D-ribosylaminoformimino)-1-(5-phosphoribosyl)-imidazole-4-carboxamide. Phosphoribosyl-AMP + H2O <=> 5-(5-Phospho-D-ribosylaminoformimino)-1-(5-phosphoribosyl)-imidazole-4-carboxamide (R04037, EC 3.5.4.19). Catalysed by phosphoribosyl-AMP cyclohydrolase / phosphoribosyl-ATP pyrophosphohydrolase: GEMMAAP_01050.
4) 5-(5-Phospho-D-ribosylaminoformimino)-1-(5-phosphoribosyl)-imidazole-4-carboxamide <=> N-(5'-Phospho-D-1'-ribulosylformimino)-5-amino-1-(5''-phospho-D-ribosyl)-4-imidazolecarboxamide (R04640, EC 5.3.1.16). Catalysed by phosphoribosylformimino-5-aminoimidazole carboxamide ribotide isomerase: GEMMAAP_01070.
5) N-(5'-Phospho-D-1'-ribulosylformimino)-5-amino-1-(5''-phospho-D-ribosyl)-4-imidazolecarboxamide => D-erythro-1-(Imidazol-4-yl)glycerol 3-phosphate. N-(5'-Phospho-D-1'-ribulosylformimino)-5-amino-1-(5''-phospho-D-ribosyl)-4-imidazolecarboxamide + L-Glutamine <=> D-erythro-1-(Imidazol-4-yl)glycerol 3-phosphate + 1-(5'-Phosphoribosyl)-5-amino-4-imidazolecarboxamide + L-Glutamate (R04558, EC 4.3.2.10). Catalysed by imidazole glycerol-phosphate synthase subunit HisF: GEMMAAP_01060; imidazole glycerol-phosphate synthase subunit HisH: GEMMAAP_01075.
6) D-erythro-1-(Imidazol-4-yl)glycerol 3-phosphate => 3-(Imidazol-4-yl)-2-oxopropyl phosphate. D-erythro-1-(Imidazol-4-yl)glycerol 3-phosphate <=> 3-(Imidazol-4-yl)-2-oxopropyl phosphate + H2O (R03457, EC 4.2.1.19). Catalysed by imidazoleglycerol-phosphate dehydratase: GEMMAAP_01065.
7) 3-(Imidazol-4-yl)-2-oxopropyl phosphate => L-Histidinol phosphate. L-Histidinol phosphate + 2-Oxoglutarate <=> 3-(Imidazol-4-yl)-2-oxopropyl phosphate + L-Glutamate (R03243, EC 2.6.1.9). Catalysed by histidinol-phosphate aminotransferase: GEMMAAP_01080, GEMMAAP_16135, GEMMAAP_18505.
8) L-Histidinol phosphate => L-Histidinol. L-Histidinol phosphate + H2O <=> L-Histidinol + Orthophosphate (R03013, EC 3.1.3.15). Catalysed by histidinol-phosphatase: GEMMAAP_01055.
9) L-Histidinol => L-Histidinal. L-Histidinol + NAD+ <=> L-Histidinal + NADH + H+ (R03012, EC 1.1.1.23). Catalysed by histidinol dehydrogenase: GEMMAAP_01085.
10) L-Histidinal => L-Histidine. L-Histidinal + H2O + NAD+ <=> L-Histidine + NADH + H+ (R01163, EC 1.1.1.23). Catalysed by histidinol dehydrogenase: GEMMAAP_01085.

Reaction sequence 2
1) Glycerone phosphate <=> D-Glyceraldehyde 3-phosphate. D-Glyceraldehyde 3-phosphate <=> Glycerone phosphate (R01015, EC 5.3.1.1). Catalysed by triosephosphate isomerase (TIM): GEMMAAP_09080.
2) D-Glyceraldehyde 3-phosphate <=> 3-Phospho-D-glyceroyl phosphate. D-Glyceraldehyde 3-phosphate + Orthophosphate + NAD+ <=> 3-Phospho-D-glyceroyl phosphate + NADH + H+ (R01061, EC 1.2.1.12). Catalysed by glyceraldehyde 3-phosphate dehydrogenase (phosphorylating): GEMMAAP_09090.
3) 3-Phospho-D-glyceroyl phosphate <=> 3-Phospho-D-glycerate. ATP + 3-Phospho-D-glycerate <=> ADP + 3-Phospho-D-glyceroyl phosphate (R01512, EC 2.7.2.3). Catalysed by phosphoglycerate kinase: pgk (GEMMAAP_09085).
4) 3-Phospho-D-glycerate <=> 2-Phospho-D-glycerate. 2-Phospho-D-glycerate <=> 3-Phospho-D-glycerate (R01518, EC 5.4.2.11). Catalysed by 2,3-bisphosphoglycerate-dependent phosphoglycerate mutase: GEMMAAP_19200.
5) 2-Phospho-D-glycerate <=> Phosphoenolpyruvate. 2-Phospho-D-glycerate <=> Phosphoenolpyruvate + H2O (R00658, EC 4.2.1.11). Catalysed by enolase 1/2/3: eno (GEMMAAP_07350).
6) Phosphoenolpyruvate => Pyruvate. ATP + Pyruvate <=> ADP + Phosphoenolpyruvate (R00200, EC 2.7.1.40). Catalysed by pyruvate kinase: GEMMAAP_06200.

Reaction sequence 3
1) Oxaloacetate + Acetyl-CoA => Citrate. Citrate + CoA <=> Acetyl-CoA + H2O + Oxaloacetate (R00351, EC 2.3.3.1). Catalysed by citrate synthase: GEMMAAP_03580.
2) Citrate => Isocitrate. Citrate <=> cis-Aconitate + H2O (R01325, EC 4.2.1.3). Catalysed by aconitate hydratase: acnA (GEMMAAP_13470). Then: Isocitrate <=> cis-Aconitate + H2O (R01900, EC 4.2.1.3). Catalysed by aconitate hydratase: acnA. Alternatively: Citrate <=> Isocitrate (R01324, EC 4.2.1.3). Catalysed by aconitate hydratase: acnA.
3) Isocitrate => 2-Oxoglutarate. Isocitrate + NADP+ <=> Oxalosuccinate + NADPH + H+ (R01899, EC 1.1.1.42). Catalysed by isocitrate dehydrogenase: GEMMAAP_11710. Then: Oxalosuccinate <=> 2-Oxoglutarate + CO2 (R00268, EC 1.1.1.42). Catalysed by isocitrate dehydrogenase: GEMMAAP_11710. Alternatively: Isocitrate + NADP+ <=> 2-Oxoglutarate + CO2 + NADPH + H+ (R00267, EC 1.1.1.42). Catalysed by isocitrate dehydrogenase: GEMMAAP_11710. Alternatively: Isocitrate + NAD+ <=> 2-Oxoglutarate + CO2 + NADH + H+ (R00709, EC 1.1.1.41). Catalysed by isocitrate dehydrogenase (NAD+): GEMMAAP_12530.

Reaction sequence 4 (genes listed for only part of it)
1) Chorismate => Anthranilate. Chorismate + Ammonia <=> Anthranilate + Pyruvate + H2O (R00985, EC 4.1.3.27). Catalysed by anthranilate synthase component I: GEMMAAP_12200; anthranilate synthase component II: GEMMAAP_08840. Alternatively: Chorismate + L-Glutamine <=> Anthranilate + Pyruvate + L-Glutamate (R00986, EC 4.1.3.27). Catalysed by anthranilate synthase component I: GEMMAAP_12200; anthranilate synthase component II: GEMMAAP_08840.
2) Anthranilate => N-(5-Phospho-D-ribosyl)anthranilate. Reaction R01073.
3) N-(5-Phospho-D-ribosyl)anthranilate <=> 1-(2-Carboxyphenylamino)-1-deoxy-D-ribulose 5-phosphate (R03509, EC 5.3.1.24). Catalysed by phosphoribosylanthranilate isomerase: GEMMAAP_09325.
4) 1-(2-Carboxyphenylamino)-1-deoxy-D-ribulose 5-phosphate => Indoleglycerol phosphate. Reaction R03508.
5) Indoleglycerol phosphate => L-Tryptophan. Reaction R02722.

Reaction sequence 5 (genes listed for only part of it)
1) L-Glutamate => N-Acetyl-L-glutamate. Reaction R00259.
2) N-Acetyl-L-glutamate => N-Acetyl-L-glutamate 5-phosphate. ATP + N-Acetyl-L-glutamate <=> ADP + N-Acetyl-L-glutamate 5-phosphate (R02649, EC 2.7.2.8). Catalysed by acetylglutamate kinase: GEMMAAP_01195.
3) N-Acetyl-L-glutamate 5-phosphate => N-Acetyl-L-glutamate 5-semialdehyde. Reaction R03443.
4) N-Acetyl-L-glutamate 5-semialdehyde => N-Acetylornithine. N-Acetylornithine + 2-Oxoglutarate <=> N-Acetyl-L-glutamate 5-semialdehyde + L-Glutamate (R02283, EC 2.6.1.11). Catalysed by acetylornithine/N-succinyldiaminopimelate aminotransferase: GEMMAAP_01200.
5) N-Acetylornithine => L-Ornithine. N-Acetylornithine + H2O <=> Acetate + L-Ornithine (R00669, EC 3.5.1.16). Catalysed by acetylornithine deacetylase: GEMMAAP_03080, GEMMAAP_09640.

Reaction sequence 6
1) Carbamoyl phosphate + L-Ornithine => L-Citrulline. Carbamoyl phosphate + L-Ornithine <=> Orthophosphate + L-Citrulline (R01398, EC 2.1.3.3). Catalysed by ornithine carbamoyltransferase: GEMMAAP_12665.
2) L-Citrulline + L-Aspartate => N-(L-Arginino)succinate. ATP + L-Citrulline + L-Aspartate <=> AMP + Diphosphate + N-(L-Arginino)succinate (R01954, EC 6.3.4.5). Catalysed by argininosuccinate synthase: GEMMAAP_00935.
3) N-(L-Arginino)succinate => L-Arginine + Fumarate. N-(L-Arginino)succinate <=> Fumarate + L-Arginine (R01086, EC 4.3.2.1). Catalysed by argininosuccinate lyase: GEMMAAP_01180.

Reaction sequence 7
1) L-Serine + L-Homocysteine => L-Cystathionine. L-Serine + L-Homocysteine <=> L-Cystathionine + H2O (R01290, EC 4.2.1.22). Catalysed by cystathionine beta-synthase: GEMMAAP_19665.
2) L-Cystathionine => L-Cysteine. L-Cystathionine + H2O <=> L-Cysteine + Ammonia + 2-Oxobutanoate (R01001, EC 4.4.1.1). Catalysed by cystathionine gamma-lyase: GEMMAAP_01630, GEMMAAP_12265.

Reaction sequence 8 (genes listed for only part of it)
1) L-Threonine => 2-Oxobutanoate. L-Threonine <=> 2-Oxobutanoate + Ammonia (R00996, EC 4.3.1.19). Catalysed by threonine dehydratase: GEMMAAP_13945.
2) 2-Oxobutanoate => (S)-2-Aceto-2-hydroxybutanoate. Reaction R08648.
3) (S)-2-Aceto-2-hydroxybutanoate => (R)-3-Hydroxy-3-methyl-2-oxopentanoate. Reaction R05069.
4) (R)-3-Hydroxy-3-methyl-2-oxopentanoate => (R)-2,3-Dihydroxy-3-methylpentanoate. Reaction R05068.
5) (R)-2,3-Dihydroxy-3-methylpentanoate => (S)-3-Methyl-2-oxopentanoic acid. (R)-2,3-Dihydroxy-3-methylpentanoate <=> (S)-3-Methyl-2-oxopentanoic acid + H2O (R05070, EC 4.2.1.9). Catalysed by dihydroxy-acid dehydratase: GEMMAAP_07425, GEMMAAP_16375.
6) (S)-3-Methyl-2-oxopentanoic acid <=> L-Isoleucine. L-Isoleucine + 2-Oxoglutarate <=> (S)-3-Methyl-2-oxopentanoic acid + L-Glutamate (R02199, EC 2.6.1.42). Catalysed by branched-chain amino acid aminotransferase: GEMMAAP_18180.

Reaction sequence 9 (genes listed for only part of it)
1) D-Ribulose 5-phosphate + Formaldehyde <=> D-arabino-Hex-3-ulose 6-phosphate. Reaction R05338.
2) D-arabino-Hex-3-ulose 6-phosphate <=> D-Fructose 6-phosphate. Reaction R05339.
3) D-Fructose 6-phosphate <=> D-Fructose 1,6-bisphosphate. ATP + D-Fructose 6-phosphate <=> ADP + D-Fructose 1,6-bisphosphate (R00756, EC 2.7.1.11). Catalysed by ATP-dependent phosphofructokinase / diphosphate-dependent phosphofructokinase: GEMMAAP_14520.
4) D-Fructose 1,6-bisphosphate <=> D-Glyceraldehyde 3-phosphate. D-Fructose 1,6-bisphosphate <=> Glycerone phosphate + D-Glyceraldehyde 3-phosphate (R01068, EC 4.1.2.13). Catalysed by fructose-bisphosphate aldolase, class II: GEMMAAP_06215.

Further reactions
  (R)-2,3-Dihydroxy-3-methylbutanoate => 3-Methyl-2-oxobutanoic acid. (R)-2,3-Dihydroxy-3-methylbutanoate <=> 3-Methyl-2-oxobutanoic acid + H2O (R04441, EC 4.2.1.9). Catalysed by dihydroxy-acid dehydratase: GEMMAAP_07425, GEMMAAP_16375.
  3-Methyl-2-oxobutanoic acid <=> L-Valine. L-Valine + 2-Oxoglutarate <=> 3-Methyl-2-oxobutanoic acid + L-Glutamate (R01214, EC 2.6.1.42). Catalysed by branched-chain amino acid aminotransferase: GEMMAAP_18180.
  4-Phospho-L-aspartate => L-Aspartate 4-semialdehyde. L-Aspartate 4-semialdehyde + Orthophosphate + NADP+ <=> 4-Phospho-L-aspartate + NADPH + H+ (R02291, EC 1.2.1.11). Catalysed by aspartate-semialdehyde dehydrogenase: GEMMAAP_09635.
  meso-2,6-Diaminoheptanedioate => L-Lysine. meso-2,6-Diaminoheptanedioate <=> L-Lysine + CO2 (R00451, EC 4.1.1.20). Catalysed by diaminopimelate decarboxylase: GEMMAAP_09440.
  N-Succinyl-2-L-amino-6-oxoheptanedioate => N-Succinyl-LL-2,6-diaminoheptanedioate. N-Succinyl-LL-2,6-diaminoheptanedioate + 2-Oxoglutarate <=> N-Succinyl-2-L-amino-6-oxoheptanedioate + L-Glutamate (R04475, EC 2.6.1.17). Catalysed by acetylornithine/N-succinyldiaminopimelate aminotransferase: GEMMAAP_01200; N-succinyldiaminopimelate aminotransferase: GEMMAAP_07000.
  L-Homoserine => O-Succinyl-L-homoserine. Succinyl-CoA + L-Homoserine <=> CoA + O-Succinyl-L-homoserine (R01777, EC 2.3.1.46). Catalysed by homoserine O-acetyltransferase/O-succinyltransferase: GEMMAAP_13610.
  N-Acetyl-L-citrulline => L-Citrulline. N-Acetyl-L-citrulline + H2O <=> Acetate + L-Citrulline (R09107, EC 3.5.1.16). Catalysed by acetylornithine deacetylase: GEMMAAP_03080, GEMMAAP_09640.
  2,3,4,5-Tetrahydrodipicolinate => LL-2,6-Diaminoheptanedioate. LL-2,6-Diaminoheptanedioate + 2-Oxoglutarate <=> 2,3,4,5-Tetrahydrodipicolinate + L-Glutamate + H2O (R07613, EC 2.6.1.83). Catalysed by LL-diaminopimelate aminotransferase: GEMMAAP_05395, GEMMAAP_11055.
  S-Adenosyl-L-homocysteine => S-Ribosyl-L-homocysteine. S-Adenosyl-L-homocysteine + H2O <=> S-Ribosyl-L-homocysteine + Adenine (R00194, EC 3.2.2.9). Catalysed by adenosylhomocysteine nucleosidase: GEMMAAP_16960.
  L-Arginine => L-Ornithine + Urea. L-Arginine + H2O <=> L-Ornithine + Urea (R00551, EC 3.5.3.1). Catalysed by arginase: GEMMAAP_16420.
  D-Ribulose 5-phosphate <=> D-Ribose 5-phosphate. D-Ribose 5-phosphate <=> D-Ribulose 5-phosphate (R01056, EC 5.3.1.6). Catalysed by ribose 5-phosphate isomerase B: GEMMAAP_07315.
  O-Phospho-L-homoserine => L-Threonine. O-Phospho-L-homoserine + H2O <=> L-Threonine + Orthophosphate (R01466, EC 4.2.3.1). Catalysed by threonine synthase: GEMMAAP_07510.
  3-Phospho-D-glycerate <=> 3-Phosphonooxypyruvate. 3-Phospho-D-glycerate + NAD+ <=> 3-Phosphonooxypyruvate + NADH + H+ (R01513, EC 1.1.1.95). Catalysed by D-3-phosphoglycerate dehydrogenase / 2-oxoglutarate reductase: GEMMAAP_01385.
  Phenylpyruvate => L-Phenylalanine. L-Phenylalanine + 2-Oxoglutarate <=> Phenylpyruvate + L-Glutamate (R00694, EC 2.6.1.1, 2.6.1.57, 2.6.1.9). Catalysed by aspartate aminotransferase: GEMMAAP_04675; histidinol-phosphate aminotransferase: GEMMAAP_01080, GEMMAAP_16135, GEMMAAP_18505; aromatic-amino-acid transaminase: GEMMAAP_00280.
  3-(4-Hydroxyphenyl)pyruvate => L-Tyrosine. L-Tyrosine + 2-Oxoglutarate <=> 3-(4-Hydroxyphenyl)pyruvate + L-Glutamate (R00734, EC 2.6.1.1, 2.6.1.57, 2.6.1.9). Catalysed by aspartate aminotransferase: GEMMAAP_04675; histidinol-phosphate aminotransferase: GEMMAAP_01080, GEMMAAP_16135, GEMMAAP_18505; aromatic-amino-acid transaminase: GEMMAAP_00280.
  Prephenate => L-Arogenate. Oxaloacetate + L-Arogenate <=> L-Aspartate + Prephenate (R01731, EC 2.6.1.57). Catalysed by aromatic-amino-acid transaminase: GEMMAAP_00280.
  O-Acetyl-L-serine + Hydrogen sulfide => L-Cysteine. O-Acetyl-L-serine + Hydrogen sulfide <=> L-Cysteine + Acetate (R00897, EC 2.5.1.47). Catalysed by cysteine synthase: GEMMAAP_02170.
  L-Aspartate <=> Oxaloacetate. L-Aspartate + 2-Oxoglutarate <=> Oxaloacetate + L-Glutamate (R00355, EC 2.6.1.1). Catalysed by aspartate aminotransferase: GEMMAAP_04675.
  L-Aspartate => L-Asparagine. ATP + L-Aspartate + L-Glutamine + H2O <=> AMP + Diphosphate + L-Asparagine + L-Glutamate (R00578, EC 6.3.5.4). Catalysed by asparagine synthase (glutamine-hydrolysing): GEMMAAP_02415, GEMMAAP_14010.
  L-Glutamate => L-Glutamine. ATP + L-Glutamate + Ammonia <=> ADP + Orthophosphate + L-Glutamine (R00253, EC 6.3.1.2). Catalysed by glutamine synthetase: GEMMAAP_01435, GEMMAAP_01685.
  L-Threonine <=> Glycine. L-Threonine <=> Glycine + Acetaldehyde (R00751, EC 4.1.2.48). Catalysed by threonine aldolase: GEMMAAP_06230.
  L-Serine => Pyruvate. L-Serine <=> Pyruvate + Ammonia (R00220, EC 4.3.1.19). Catalysed by threonine dehydratase: GEMMAAP_13945.
  O-Phospho-L-serine => L-Cysteine. O-Phospho-L-serine + Hydrogen sulfide <=> L-Cysteine + Orthophosphate (R07274, EC 2.5.1.47). Catalysed by cysteine synthase: GEMMAAP_02170.
  L-Histidinol => L-Histidine. L-Histidinol + 2 NAD+ + H2O <=> L-Histidine + 2 NADH + 2 H+ (R01158, EC 1.1.1.23). Catalysed by histidinol dehydrogenase: GEMMAAP_01085.
  L-Leucine <=> 4-Methyl-2-oxopentanoate. L-Leucine + 2-Oxoglutarate <=> 4-Methyl-2-oxopentanoate + L-Glutamate (R01090, EC 2.6.1.42). Catalysed by branched-chain amino acid aminotransferase: GEMMAAP_18180.

The pathway described above: Biosynthesis of amino acids - Gemmatimonas phototrophica
KEGG pathway gph01230
Class: Pathway map

This map presents a modular architecture of the biosynthesis pathways of twenty amino acids, which may be viewed as consisting of the core part and its extensions. The core part is the KEGG module for conversion of three-carbon compounds from glyceraldehyde-3P to pyruvate, together with the pathways around serine and glycine. This KEGG module is the most conserved one in the KEGG MODULE database and is found in almost all the completely sequenced genomes. The extensions are the pathways containing the reaction modules RM001, RM033, RM032, and RM002 for biosynthesis of branched-chain amino acids (left) and basic amino acids (bottom), and the pathways for biosynthesis of histidine and aromatic amino acids (top right). It is interesting to note that the so-called essential amino acids that cannot be synthesized in human and other organisms generally appear in these extensions. Furthermore, the bottom extension of basic amino acids appears to be most divergent containing multiple pathways for lysine biosynthesis and multiple gene sets for arginine biosynthesis.

Modules complete in this genome
  Cysteine biosynthesis, serine => cysteine (M00021)
  Tryptophan biosynthesis, chorismate => tryptophan (M00023)
  Histidine biosynthesis, PRPP => histidine (M00026)
  Ornithine biosynthesis, glutamate => ornithine (M00028)
  Cysteine biosynthesis, homocysteine + serine => cysteine (M00338)
  Citrate cycle, first carbon oxidation, oxaloacetate => 2-oxoglutarate (M00010)
  Glycolysis, core module involving three-carbon compounds (M00002)
  Pentose phosphate pathway, non-oxidative phase, fructose-6P => ribose-5P (M00007)
  Arginine biosynthesis, ornithine => arginine (M00844)
